Roseibacterium-elongatum (paromita98/RECONSTRUCTION-OF-GENOME-SCALE-METABOLIC-MODEL): D-galactose degradation I (Leloir pathway)
Organism: Roseicyclus elongatus
8 reactions and 3 genes.

reaction | equation | compartment | EC | gene rule | PMID
rxn00214_c0: UDPglucose 4-epimerase | UDP-glucose <-> UDP-galactose | cytosol | 5.1.3.2 | NZ_CP004372_1_1185451_1184456 | -
rxn00295_c0: UDP-N-acetyl-D-glucosamine 4-epimerase | UDP-N-acetylglucosamine <-> UDP-N-acetyl-D-galactosamine | cytosol | 5.1.3.2 | NZ_CP004372_1_1185451_1184456 | -
rxn00704_c0: alpha-D-Glucose 1-phosphate 1,6-phosphomutase | Glucose-1-phosphate <-> D-glucose-6-phosphate | cytosol | 5.4.2.2, 2.7.5.1 | NZ_CP004372_1_2192197_2190839 | -
rxn00778_c0: D-Ribose 1,5-phosphomutase | Ribose 1-phosphate <-> ribose-5-phosphate | cytosol | 5.4.2.2, 2.7.5.1 | NZ_CP004372_1_2192197_2190839 or NZ_CP004372_1_3513180_3512005 | -
rxn02138_c0: dTDPglucose 4-epimerase | dTDPglucose <-> dTDP-galactose | cytosol | 5.1.3.2 | NZ_CP004372_1_1185451_1184456 | -
rxn02379_c0: alpha-D-Hexose 1-phosphate 1,6-phosphomutase | alpha-D-Hexose 1-phosphate <-> alpha-D-Hexose 6-phosphate | cytosol | 5.4.2.2, 2.7.5.1 | NZ_CP004372_1_2192197_2190839 | -
rxn12204_c0: alpha-D-glucose 1,6-phosphomutase | Glucose-1-phosphate <-> beta-D-Glucose 6-phosphate | cytosol | 5.4.2.2, 2.7.5.1 | NZ_CP004372_1_2192197_2190839 | -
rxn15115_c0: D-Ribose 1,5-phosphomutase | Ribose 1-phosphate <-> alpha-D-Ribose 5-phosphate | cytosol | 5.4.2.2, 2.7.5.1 | NZ_CP004372_1_2192197_2190839 or NZ_CP004372_1_3513180_3512005 | -

Genes: NZ_CP004372_1_1185451_1184456, NZ_CP004372_1_2192197_2190839, NZ_CP004372_1_3513180_3512005